Aliivibrio_sp_A2_bc49_testmultiplegenomes (TheMEMOLab/SalmonMicrobialGenomeAtlas_SMGA): Valine, leucine, and isoleucine metabolism
Organism: an organism or community that the file does not name
16 reactions and 18 genes.

- (R)-2,3-Dihydroxy-3-methylpentanoate + NADP+ <-> (R)-3-Hydroxy-3-methyl-2-oxopentanoate + H+ + NADPH in the cytosol. (R)-2,3-Dihydroxy-3-methylpentanoate:NADP+ oxidoreductase, encoded by Aliivibrio_sp._A2_bc49__testmultiplegenomes.RAST.CDS.2482.
- (R)-2,3-Dihydroxy-3-methylbutanoate -> 3-methyl-2-oxobutanoate + H2O in the cytosol. dihydroxy-acid dehydratase (2,3-dihydroxy-3-methylbutanoate) (EC 4.2.1.9), encoded by Aliivibrio_sp._A2_bc49__testmultiplegenomes.RAST.CDS.2453.
- 3-Carboxy-3-hydroxy-4-methylpentanoate + CoA + H+ <-> 3-methyl-2-oxobutanoate + Acetyl-CoA + H2O in the cytosol. 3-methyl-2-oxobutanoate synthase, encoded by Aliivibrio_sp._A2_bc49__testmultiplegenomes.RAST.CDS.2131.
- Pyruvate + L-valine <-> 3-methyl-2-oxobutanoate + L-alanine in the cytosol. Valine-pyruvate aminotransferase, reversible (EC 2.6.1.66), encoded by Aliivibrio_sp._A2_bc49__testmultiplegenomes.RAST.CDS.2421.
- (R)-2,3-Dihydroxy-3-methylpentanoate -> 3-methyl-2-oxopentanoate + H2O in the cytosol. Dihydroxy-acid dehydratase (2,3-dihydroxy-3-methylpentanoate) (EC 4.2.1.9), encoded by Aliivibrio_sp._A2_bc49__testmultiplegenomes.RAST.CDS.2453.
- 3-hydroxy-2-methylpropanoate + NAD+ -> 2-methyl-3-oxopropanoate + H+ + NADH in the cytosol. 3 hydroxyisobutyrate dehydrogenase, encoded by Aliivibrio_sp._A2_bc49__testmultiplegenomes.RAST.CDS.2411 or Aliivibrio_sp._A2_bc49__testmultiplegenomes.RAST.CDS.445 or Aliivibrio_sp._A2_bc49__testmultiplegenomes.RAST.CDS.444.
- D-erythro-3-Methylmalate + NAD+ -> 2-Oxobutanoate + CO2 + NADH in the cytosol. (2R,3S)-3-methylmalate:NAD+ oxidoreductase, encoded by Aliivibrio_sp._A2_bc49__testmultiplegenomes.RAST.CDS.2132.
- 2-Oxobutanoate + Hydroxy ethyl Thiamin diphosphate <-> (S)-2-Aceto-2-hydroxybutanoate + Thiamine diphosphate in the cytosol. (S)-2-Aceto-2-hydroxybutanoate pyruvate-lyase (carboxylating), encoded by (Aliivibrio_sp._A2_bc49__testmultiplegenomes.RAST.CDS.2454 or Aliivibrio_sp._A2_bc49__testmultiplegenomes.RAST.CDS.15) and (Aliivibrio_sp._A2_bc49__testmultiplegenomes.RAST.CDS.2455 or Aliivibrio_sp._A2_bc49__testmultiplegenomes.RAST.CDS.14 or Aliivibrio_sp._A2_bc49__testmultiplegenomes.RAST.CDS.2242).
- H+ + Pyruvate + Thiamine diphosphate -> CO2 + Hydroxy ethyl Thiamin diphosphate in the cytosol. pyruvatethiamin diphosphate acetaldehydetransferase, encoded by ((Aliivibrio_sp._A2_bc49__testmultiplegenomes.RAST.CDS.2455 or Aliivibrio_sp._A2_bc49__testmultiplegenomes.RAST.CDS.14 or Aliivibrio_sp._A2_bc49__testmultiplegenomes.RAST.CDS.2242) and (Aliivibrio_sp._A2_bc49__testmultiplegenomes.RAST.CDS.2454 or Aliivibrio_sp._A2_bc49__testmultiplegenomes.RAST.CDS.15)) or Aliivibrio_sp._A2_bc49__testmultiplegenomes.RAST.CDS.95.
- S-Acetyldihydrolipoamide + Thiamine diphosphate -> Hydroxy ethyl Thiamin diphosphate + lipoamide in the cytosol. Lipoamide synthase, encoded by Aliivibrio_sp._A2_bc49__testmultiplegenomes.RAST.CDS.95.
- 3-Carboxy-2-hydroxy-4-methylpentanoate + NAD+ <-> 3-Carboxy-4-methyl-2-oxopentanoate + H+ + NADH in the cytosol. 3-isopropylmalate dehydrogenase (EC 1.1.1.85), encoded by Aliivibrio_sp._A2_bc49__testmultiplegenomes.RAST.CDS.2132.
- 3-Carboxy-2-hydroxy-4-methylpentanoate <-> 2-Isopropylmaleate + H2O in the cytosol. 3-isopropylmalate dehydratase (EC 4.2.1.33), encoded by Aliivibrio_sp._A2_bc49__testmultiplegenomes.RAST.CDS.2134 or (Aliivibrio_sp._A2_bc49__testmultiplegenomes.RAST.CDS.2133 and Aliivibrio_sp._A2_bc49__testmultiplegenomes.RAST.CDS.2134) or Aliivibrio_sp._A2_bc49__testmultiplegenomes.RAST.CDS.2133.
- 2-Isopropylmaleate + H2O <-> 3-Carboxy-3-hydroxy-4-methylpentanoate in the cytosol. 2-isopropylmalate hydratase (EC 4.2.1.33), encoded by Aliivibrio_sp._A2_bc49__testmultiplegenomes.RAST.CDS.2134 or (Aliivibrio_sp._A2_bc49__testmultiplegenomes.RAST.CDS.2134 and Aliivibrio_sp._A2_bc49__testmultiplegenomes.RAST.CDS.2133) or Aliivibrio_sp._A2_bc49__testmultiplegenomes.RAST.CDS.2133.
- (R)-2,3-Dihydroxy-3-methylbutanoate + NADP+ <-> (S)-2-Acetolactate + H+ + NADPH in the cytosol. ketol-acid reductoisomerase (2,3-dihydroxy-3-methylbutanoate) (EC 1.1.1.383, 1.1.1.86), encoded by Aliivibrio_sp._A2_bc49__testmultiplegenomes.RAST.CDS.2482.
- (R)-2,3-Dihydroxy-3-methylbutanoate + NADP+ <-> 2-Oxo-3-hydroxyisovalerate + H+ + NADPH in the cytosol. ketol-acid reductoisomerase (2,3-dihydroxy-3-methylbutanoate), encoded by Aliivibrio_sp._A2_bc49__testmultiplegenomes.RAST.CDS.2482.
- 2-methylacetoacetyl-CoA(4-) + CoA -> Acetyl-CoA + Propanoyl-CoA in the cytosol. 2-Methylacetyl-CoA thiolase (EC 2.3.1.16, 2.3.1.9), encoded by Aliivibrio_sp._A2_bc49__testmultiplegenomes.RAST.CDS.2412 or Aliivibrio_sp._A2_bc49__testmultiplegenomes.RAST.CDS.443.

Genes: Aliivibrio_sp._A2_bc49__testmultiplegenomes.RAST.CDS.2482, Aliivibrio_sp._A2_bc49__testmultiplegenomes.RAST.CDS.2131, Aliivibrio_sp._A2_bc49__testmultiplegenomes.RAST.CDS.2454, Aliivibrio_sp._A2_bc49__testmultiplegenomes.RAST.CDS.15, Aliivibrio_sp._A2_bc49__testmultiplegenomes.RAST.CDS.2455, Aliivibrio_sp._A2_bc49__testmultiplegenomes.RAST.CDS.14, Aliivibrio_sp._A2_bc49__testmultiplegenomes.RAST.CDS.2242, Aliivibrio_sp._A2_bc49__testmultiplegenomes.RAST.CDS.95, Aliivibrio_sp._A2_bc49__testmultiplegenomes.RAST.CDS.2453, Aliivibrio_sp._A2_bc49__testmultiplegenomes.RAST.CDS.2411, Aliivibrio_sp._A2_bc49__testmultiplegenomes.RAST.CDS.445, Aliivibrio_sp._A2_bc49__testmultiplegenomes.RAST.CDS.444, Aliivibrio_sp._A2_bc49__testmultiplegenomes.RAST.CDS.2132, Aliivibrio_sp._A2_bc49__testmultiplegenomes.RAST.CDS.2134, Aliivibrio_sp._A2_bc49__testmultiplegenomes.RAST.CDS.2133, Aliivibrio_sp._A2_bc49__testmultiplegenomes.RAST.CDS.2412, Aliivibrio_sp._A2_bc49__testmultiplegenomes.RAST.CDS.443, Aliivibrio_sp._A2_bc49__testmultiplegenomes.RAST.CDS.2421